KBase model GCF_000143965.1: Pentose phosphate pathway
Organism: Desulfarculus baarsii DSM 2075
9 reactions and 11 genes.
The model file names no subsystems; reactions are grouped by the subsystem or pathway that their identifiers have in BiGG, VMH, KEGG or MetaCyc, so a group may be only a fragment of its pathway.

- deoxyribose-5-phosphate ⇌ Acetaldehyde + Glyceraldehyde3-phosphate in the cytosol. 2-deoxy-D-ribose-5-phosphate acetaldehyde-lyase (D-glyceraldehyde-3-phosphate-forming) (EC 4.1.2.4), encoded by DEBA_RS16095.
- Glyceraldehyde3-phosphate + Sedoheptulose7-phosphate ⇌ D-fructose-6-phosphate + D-Erythrose4-phosphate in the cytosol. sedoheptulose-7-phosphate:D-glyceraldehyde-3-phosphate glyceronetransferase (EC 2.2.1.2), encoded by DEBA_RS09340.
- Glyceraldehyde3-phosphate + Sedoheptulose7-phosphate ⇌ ribose-5-phosphate + D-Xylulose5-phosphate in the cytosol. Sedoheptulose-7-phosphate:D-glyceraldehyde-3-phosphate glycolaldehyde transferase (EC 2.2.1.1), encoded by DEBA_RS01110 or DEBA_RS10785 or DEBA_RS10780.
- ribose-5-phosphate ⇌ D-Ribulose5-phosphate in the cytosol. D-ribose-5-phosphate aldose-ketose-isomerase (EC 5.3.1.6), encoded by DEBA_RS11915.
- D-Ribulose5-phosphate ⇌ D-Xylulose5-phosphate in the cytosol. D-Ribulose-5-phosphate 3-epimerase (EC 5.1.3.1), encoded by DEBA_RS01835.
- ATP + ribose-5-phosphate ⇌ AMP + H+ + PRPP in the cytosol. ATP:D-ribose-5-phosphate diphosphotransferase (EC 2.7.6.1), encoded by DEBA_RS03645.
- NADP + beta-D-Glucose 6-phosphate ⇌ NADPH + H+ + 6-phospho-D-glucono-1-5-lactone in the cytosol. beta-D-Glucose-6-phosphate:NADP+ 1-oxoreductase (EC 1.1.1.49), encoded by DEBA_RS01105.
- H2O + 6-phospho-D-glucono-1-5-lactone → H+ + 6-Phospho-D-gluconate in the cytosol. 6-Phospho-D-glucono-1,5-lactone lactonohydrolase (EC 3.1.1.31), encoded by DEBA_RS01100.
- NADP + 6-Phospho-D-gluconate → NADPH + CO2 + D-Ribulose5-phosphate in the cytosol. 6-Phospho-D-gluconate:NADP+ 2-oxidoreductase (decarboxylating) (EC 1.1.1.351, 1.1.1.44), encoded by DEBA_RS15890.